Path2Models BMID000000141128: Thiamine metabolism
Organism: Pantoea sp. (strain At-9b)
15 reactions and 18 genes.
The model assigns no subsystems; reactions are grouped by the KEGG pathway of their KEGG reaction, so a group may be only a fragment of its pathway. Arrows are two-way because the pipeline did not curate directions.

reaction | equation | compartment | EC | gene rule | PMID
MNXR17317_i: glycine oxidase | 2-iminoacetate ⇌ glycine | intracellular | 1.4.3.19 | Pat9b_5339 | -
MNXR48815_i: L-cysteine:[ThiI] sulfurtransferase | L-cysteine zwitterion + [Enzyme]-cysteine ⇌ L-alanine zwitterion + [Enzyme]-S-sulfanylcysteine | intracellular | 2.8.1.7 | Pat9b_1670 or Pat9b_2937 or Pat9b_4711 | -
MNXR17315_i: R07461 | [Enzyme]-S-sulfanylcysteine + C15813 ⇌ C15814 | intracellular | - | Pat9b_0926 | -
MNXR2946_i: ATP:4-methyl-5-(2-hydroxyethyl)-thiazole 2-phosphotransferase | H(+) + ADP + 4-methyl-5-(2-phosphonatooxyethyl)thiazole(2-) ⇌ ATP + 5-(2-hydroxyethyl)-4-methylthiazole | intracellular | 2.7.1.50 | Pat9b_2620 or MetaCyc_GI0L_2681_MONOMER | -
MNXR59331_i: Thiamin hydrolase | H2O + Thiamine ⇌ H(+) + 4-amino-5-hydroxymethyl-2-methylpyrimidine + 5-(2-hydroxyethyl)-4-methylthiazole | intracellular | 3.5.99.2 | Pat9b_5574 | -
MNXR15334_i: R03472 | 4-amino-5-hydroxymethyl-2-methylpyrimidine ⇌ 5-amino-1-(5-phosphonato-D-ribosyl)imidazol-3-ium | intracellular | - | Pat9b_0215 | -
MNXR2985_i: ATP:4-amino-5-hydroxymethyl-2-methylpyrimidine 5-phosphotransferase | H(+) + ADP + 4-amino-2-methyl-5-phosphonatomethylpyrimidine(2-) ⇌ ATP + 4-amino-5-hydroxymethyl-2-methylpyrimidine | intracellular | 2.7.1.49 | Pat9b_2619 or MetaCyc_GI0L_2680_MONOMER | -
MNXR55840_i: ATP:4-amino-2-methyl-5-phosphomethylpyrimidine phosphotransferase | 2-Methyl-4-amino-5-hydroxymethylpyrimidine diphosphate + ADP ⇌ ATP + 4-amino-2-methyl-5-phosphonatomethylpyrimidine(2-) | intracellular | 2.7.4.7 | Pat9b_2619 or MetaCyc_GI0L_2680_MONOMER | -
MNXR55960_i: 2-methyl-4-amino-5-hydroxymethylpyrimidine-diphosphate:4-methyl-5-(2-phosphoethyl)-thiazole 2-methyl-4-aminopyridine-5-methenyltransferase | H(+) + 2-Methyl-4-amino-5-hydroxymethylpyrimidine diphosphate + 4-methyl-5-(2-phosphonatooxyethyl)thiazole(2-) ⇌ diphosphate(3-) + thiamine(1+) monophosphate(2-) | intracellular | 2.5.1.3 | Pat9b_0214 or MetaCyc_GI0L_228_MONOMER | -
MNXR55959_i: ATP:thiamin-phosphate phosphotransferase | ATP + thiamine(1+) monophosphate(2-) ⇌ ADP + Thiamine diphosphate | intracellular | 2.7.4.16 | Pat9b_0920 or MetaCyc_GI0L_954_MONOMER | -
MNXR55934_i: Thiamin diphosphate phosphohydrolase | H2O + Thiamine diphosphate ⇌ H(+) + thiamine(1+) monophosphate(2-) + phosphate | intracellular | 3.6.1.15 | Pat9b_0920 | -
MNXR59332_i: ATP:thiamine phosphotransferase | H(+) + thiamine(1+) monophosphate(2-) + ADP ⇌ ATP + Thiamine | intracellular | 2.7.1.89 | Pat9b_1496 | -
MNXR59333_i: thiamin monophosphate phosphohydrolase | H2O + thiamine(1+) monophosphate(2-) ⇌ phosphate + Thiamine | intracellular | 3.1.3.- | Pat9b_1496 | -
MNXR1819_i: 1-Deoxy-D-xylulose-5-phosphate pyruvate-lyase (carboxylating) | H(+) + pyruvate + D-glyceraldehyde 3-phosphate ⇌ CO(2) + 1-deoxy-D-xylulose 5-phosphate(2-) | intracellular | 2.2.1.7 | Pat9b_0923 or MetaCyc_GI0L_957_MONOMER | -
MNXR19154_i: 2-(2-carboxy-4-methylthiazol-5-yl)ethyl phosphate isomerase | 2-(2-carboxy-4-methylthiazol-5-yl)ethyl phosphate ⇌ (R,Z)- 2-(2-carboxy-4-methylthiazol-5(2H)-ylidene)ethyl phosphate | intracellular | 5.3.99.10 | - | -

Genes: Pat9b_0920, MetaCyc_GI0L_954_MONOMER, Pat9b_1496, Pat9b_5574, Pat9b_5339, Pat9b_0926, Pat9b_1670, Pat9b_2937, Pat9b_4711, Pat9b_0215, Pat9b_2620, MetaCyc_GI0L_2681_MONOMER, Pat9b_2619, MetaCyc_GI0L_2680_MONOMER, Pat9b_0214, MetaCyc_GI0L_228_MONOMER, Pat9b_0923, MetaCyc_GI0L_957_MONOMER